Murein Recycling in Achromobacter xylosoxidans
Subsystem of Achromobacter xylosoxidans JMCD_G1433 (cristalzucsd/Achromobacter_xylosoxidans), a genome-scale metabolic model of Achromobacter xylosoxidans. It holds 32 reactions and 25 genes.
The model file names no subsystems; reactions are grouped by the subsystem or pathway that their identifiers have in BiGG, VMH, KEGG or MetaCyc, so a group may be only a fragment of its pathway.

- H2O + Two disacharide linked murein units, pentapeptide crosslinked tetrapeptide (A2pm->D-ala) (middle of chain) → Two linked disacharide pentapeptide and tetrapeptide murein units (uncrosslinked, middle of chain) in the periplasm. Murein D,D-endopeptidase (murein5px4p) (periplasm), encoded by fig|222.467.peg.631 or fig|222.467.peg.3171 or fig|222.467.peg.6582 or fig|222.467.peg.4919. MetaNetX MNXR101436.
- H2O + Three disacharide linked murein units (tetrapeptide crosslinked tetrapeptide (A2pm->D-ala) & tetrapeptide corsslinked tetrapeptide (A2pm->D-ala)) (middle of chain) → Three disacharide linked murein units (tetrapeptide crosslinked tetrapeptide (A2pm->D-ala), one uncrosslinked tetrapaptide) (middle of chain) in the periplasm. Murein D,D-endopeptidase (murein4px4px4p) (periplasm), encoded by fig|222.467.peg.631 or fig|222.467.peg.3171 or fig|222.467.peg.6582 or fig|222.467.peg.4919. MetaNetX MNXR143211.
- Three disacharide linked murein units (tetrapeptide crosslinked tetrapeptide (A2pm->D-ala), one uncrosslinked tetrapaptide) (middle of chain) → N-Acetyl-D-glucosamine(anhydrous)N-Acetylmuramyl-tetrapeptide + Two disacharide linked murein units, tetrapeptide corsslinked tetrapeptide (A2pm->D-ala) (middle of chain) in the periplasm. Murein lytic transglycosylase (murein4px4p4p) (periplasm), encoded by fig|222.467.peg.5753 or fig|222.467.peg.417 or fig|222.467.peg.6779 or fig|222.467.peg.5566. MetaNetX MNXR143248.
- H+ [periplasm] + N-Acetyl-D-glucosamine(anhydrous)N-Acetylmuramyl-tetrapeptide [periplasm] → H+ [cytoplasm] + N-Acetyl-D-glucosamine(anhydrous)N-Acetylmuramyl-tetrapeptide [cytoplasm]. GlcNAc-anhMurNAc tetrapeptide transport in via proton symport (periplasm), encoded by fig|222.467.peg.5410. MetaNetX MNXR95549.
- N-Acetyl-D-glucosamine(anhydrous)N-Acetylmuramyl-tetrapeptide + H2O → N-Acetyl-D-glucosamine(anhydrous)N-Acetylmuramyl-tripeptide + D-Alanine in the cytoplasm. N-Acetyl-D-glucosamine(anhydrous)N-Acetylmuramyl-tetrapeptide L,D-carboxypeptidase, encoded by fig|222.467.peg.525. MetaNetX MNXR95547.
- N-Acetyl-D-glucosamine(anhydrous)N-Acetylmuramyl-tripeptide + H2O → 1,6-anhydrous-N-Acetylmuramyl-tripeptide + N-Acetyl-D-glucosamine in the cytoplasm. N-Acetyl-D-glucosamine(anhydrous)N-Acetylmuramyl-tripeptide beta -1,4-N-acetylglucosaminidase, encoded by fig|222.467.peg.2939. MetaNetX MNXR95544.
- 1,6-anhydrous-N-Acetylmuramyl-tripeptide + H2O → 1,6-anhydrous-N-Acetylmuramate + L-alanine-D-glutamate-meso-2,6-diaminoheptanedioate in the cytoplasm. Anhydrous-N-Acetylmuramyl-tripeptide amidase, encoded by fig|222.467.peg.4120. MetaNetX MNXR95792.
- H2O + L-alanine-D-glutamate-meso-2,6-diaminoheptanedioate → Meso-2,6-Diaminoheptanedioate + L-alanine-D-glutamate in the cytoplasm. L-alanyl-gamma-D-glutamyl-meso-diaminopimelate hydrolase, encoded by fig|222.467.peg.1014. MetaNetX MNXR101002.
- UDP-N-acetylmuramate + ATP + L-alanine-D-glutamate-meso-2,6-diaminoheptanedioate → H+ + ADP + Phosphate + UDP-N-acetylmuramoyl-L-alanyl-D-gamma-glutamyl-meso-2,6-diaminopimelate in the cytoplasm. UDP-N-acetylmuramate:L-alanyl-gamma-D-glutamyl-meso-diaminopimelate ligase, encoded by fig|222.467.peg.5599. MetaNetX MNXR143440.
- ATP + H2O + 1,6-anhydrous-N-Acetylmuramate → H+ + N-acetylmuramate 6-phosphate + ADP in the cytoplasm. 1,6-anhydrous-N-Acetylmuramate kinase, encoded by fig|222.467.peg.5652. MetaNetX MNXR95840.
- N-Acetyl-D-glucosamine(anhydrous)N-Acetylmuramyl-tripeptide + H2O → N-Acetyl-D-glucosamine(anhydrous)N-Acetylmuramic acid + L-alanine-D-glutamate-meso-2,6-diaminoheptanedioate in the cytoplasm. N-Acetyl-D-glucosamine(anhydrous)N-Acetylmuramyl-tripeptide amidase, encoded by fig|222.467.peg.4120. MetaNetX MNXR95543.
- N-Acetyl-D-glucosamine(anhydrous)N-Acetylmuramic acid + H2O → N-Acetyl-D-glucosamine + 1,6-anhydrous-N-Acetylmuramate in the cytoplasm. N-Acetyl-D-glucosamine(anhydrous)N-Acetylmuramyl beta -1,4-N-acetylglucosaminidase, encoded by fig|222.467.peg.2939. MetaNetX MNXR95550.
- N-Acetyl-D-glucosamine(anhydrous)N-Acetylmuramyl-tetrapeptide + H2O → N-Acetyl-D-glucosamine + 1,6-anhydrous-N-Acetylmuramyl-tetrapeptide in the cytoplasm. N-Acetyl-D-glucosamine(anhydrous)N-Acetylmuramyl-tetrapeptide beta -1,4-N-acetylglucosaminidase, encoded by fig|222.467.peg.2939. MetaNetX MNXR95548.
- 1,6-anhydrous-N-Acetylmuramyl-tetrapeptide + H2O → 1,6-anhydrous-N-Acetylmuramyl-tripeptide + D-Alanine in the cytoplasm. Anhydrous-N-Acetylmuramyl-tetrapeptide L,D-carboxypeptidase, encoded by fig|222.467.peg.525. MetaNetX MNXR95794.
- 1,6-anhydrous-N-Acetylmuramyl-tetrapeptide + H2O → L-alanine-D-glutamate-meso-2,6-diaminoheptanedioate-D-alanine + 1,6-anhydrous-N-Acetylmuramate in the cytoplasm. Anhydrous-N-Acetylmuramyl-tetrapeptide amidase, encoded by fig|222.467.peg.4120. MetaNetX MNXR95793.
- L-alanine-D-glutamate-meso-2,6-diaminoheptanedioate-D-alanine + H2O → D-Alanine + L-alanine-D-glutamate-meso-2,6-diaminoheptanedioate in the cytoplasm. Tetrapeptide L,D-carboxypeptidase, encoded by fig|222.467.peg.525. MetaNetX MNXR95049.
- UDP-N-acetylmuramate + ATP + L-alanine-D-glutamate-meso-2,6-diaminoheptanedioate-D-alanine → H+ + ADP + Phosphate + UDP-N-acetylmuramoyl-L-alanyl-D-gamma-glutamyl-meso-2,6-diaminopimelate-D-alanine in the cytoplasm. UDP-N-acetylmuramate:L-alanyl-gamma-D-glutamyl-meso-diaminopimelate-D-alanine ligase, encoded by fig|222.467.peg.5599. MetaNetX MNXR143441.
- UDP-N-acetylmuramoyl-L-alanyl-D-gamma-glutamyl-meso-2,6-diaminopimelate-D-alanine + H2O → UDP-N-acetylmuramoyl-L-alanyl-D-gamma-glutamyl-meso-2,6-diaminopimelate + D-Alanine in the cytoplasm. UDP-N-acetylmuramoyl-L-alanyl-D-gamma-glutamyl-meso-2,6-diaminopimelate-D-alanine L,D-carboxypeptidase, encoded by fig|222.467.peg.525. MetaNetX MNXR105116.
- N-Acetyl-D-glucosamine(anhydrous)N-Acetylmuramyl-tetrapeptide + H2O → L-alanine-D-glutamate-meso-2,6-diaminoheptanedioate-D-alanine + N-Acetyl-D-glucosamine(anhydrous)N-Acetylmuramic acid in the cytoplasm. N-Acetyl-D-glucosamine(anhydrous)N-Acetylmuramyl-tetrapeptide amidase, encoded by fig|222.467.peg.4120. MetaNetX MNXR95546.
- H2O + N-Acetyl-D-glucosamine(anhydrous)N-Acetylmuramyl-tetrapeptide → L-alanine-D-glutamate-meso-2,6-diaminoheptanedioate-D-alanine + N-Acetyl-D-glucosamine(anhydrous)N-Acetylmuramic acid in the periplasm. N-Acetyl-D-glucosamine(anhydrous)N-Acetylmuramyl-tetrapeptide amidase (periplasm), encoded by fig|222.467.peg.5997 or fig|222.467.peg.6539 or fig|222.467.peg.4507. MetaNetX MNXR95546.
- H2O + L-alanine-D-glutamate-meso-2,6-diaminoheptanedioate-D-alanine → L-alanine-D-glutamate-meso-2,6-diaminoheptanedioate + D-Alanine in the periplasm. Tetrapeptide L,D-carboxypeptidase (periplasm), encoded by fig|222.467.peg.6582. MetaNetX MNXR95049.
- L-alanine-D-glutamate-meso-2,6-diaminoheptanedioate [periplasm] + ATP [cytoplasm] + H2O [cytoplasm] → H+ [cytoplasm] + ADP [cytoplasm] + Phosphate [cytoplasm] + L-alanine-D-glutamate-meso-2,6-diaminoheptanedioate [cytoplasm]. Tripeptide (LalaDgluMdap) transport via ABC system (periplasm), encoded by (fig|222.467.peg.238 and fig|222.467.peg.237) or fig|222.467.peg.2868 or (fig|222.467.peg.236 and fig|222.467.peg.877 and fig|222.467.peg.7406). MetaNetX MNXR94970.
- H+ [periplasm] + N-Acetyl-D-glucosamine(anhydrous)N-Acetylmuramic acid [periplasm] → H+ [cytoplasm] + N-Acetyl-D-glucosamine(anhydrous)N-Acetylmuramic acid [cytoplasm]. GlcNAc-anhMurNAc transport in via proton symport (periplasm), encoded by fig|222.467.peg.5410. MetaNetX MNXR95555.
- H2O + N-Acetyl-D-glucosamine(anhydrous)N-Acetylmuramyl-tetrapeptide → N-Acetyl-D-glucosamine(anhydrous)N-Acetylmuramyl-tripeptide + D-Alanine in the periplasm. N-Acetyl-D-glucosamine(anhydrous)N-Acetylmuramyl-tetrapeptide L,D-carboxypeptidase (periplasmic), encoded by fig|222.467.peg.6582. MetaNetX MNXR95547.
- H+ [periplasm] + N-Acetyl-D-glucosamine(anhydrous)N-Acetylmuramyl-tripeptide [periplasm] → H+ [cytoplasm] + N-Acetyl-D-glucosamine(anhydrous)N-Acetylmuramyl-tripeptide [cytoplasm]. GlcNAc-anhMurNAc tripeptide transport in via proton symport (periplasm), encoded by fig|222.467.peg.5410. MetaNetX MNXR95545.
- H2O + N-Acetyl-D-glucosamine(anhydrous)N-Acetylmuramyl-tripeptide → L-alanine-D-glutamate-meso-2,6-diaminoheptanedioate + N-Acetyl-D-glucosamine(anhydrous)N-Acetylmuramic acid in the periplasm. N-Acetyl-D-glucosamine(anhydrous)N-Acetylmuramyl-tripeptide amidase (periplasm), encoded by fig|222.467.peg.5997 or fig|222.467.peg.6539 or fig|222.467.peg.4507. MetaNetX MNXR95543.
- H2O + Two disacharide linked murein units, tetrapeptide corsslinked tetrapeptide (A2pm->D-ala) (middle of chain) → Two linked disacharide tetrapeptide murein units (uncrosslinked, middle of chain) in the periplasm. Murein D,D-endopeptidase (murein4px4p) (periplasm), encoded by fig|222.467.peg.6582 or fig|222.467.peg.631 or fig|222.467.peg.3171 or fig|222.467.peg.5653. MetaNetX MNXR143210.
- Two linked disacharide tetrapeptide murein units (uncrosslinked, middle of chain) → 2 N-Acetyl-D-glucosamine(anhydrous)N-Acetylmuramyl-tetrapeptide in the periplasm. Murein lytic transglycosylase (murein4p4p) (periplasm), encoded by fig|222.467.peg.5753 or fig|222.467.peg.417 or fig|222.467.peg.6779 or fig|222.467.peg.5566. MetaNetX MNXR143245.
- Two disacharide linked murein units, tripeptide crosslinked tetrapeptide (A2pm->D-ala) (middle of chain) + H2O → Two linked disacharide tetrapeptide and tripeptide murein units (uncrosslinked, middle of chain) in the periplasm. Murein D,D-endopeptidase (murein3px4p) (periplasm), encoded by fig|222.467.peg.6582 or fig|222.467.peg.631 or fig|222.467.peg.3171 or fig|222.467.peg.5653. MetaNetX MNXR101435.
- Two linked disacharide tetrapeptide and tripeptide murein units (uncrosslinked, middle of chain) → N-Acetyl-D-glucosamine(anhydrous)N-Acetylmuramyl-tetrapeptide + N-Acetyl-D-glucosamine(anhydrous)N-Acetylmuramyl-tripeptide in the periplasm. Murein lytic transglycosylase (murein4p3p) (periplasm), encoded by fig|222.467.peg.5753 or fig|222.467.peg.417 or fig|222.467.peg.6779 or fig|222.467.peg.5566. MetaNetX MNXR143246.
- H2O + Two disacharide linked murein units, tripeptide crosslinked tripeptide (A2pm->A2pm) (middle of chain) → Two linked disacharide tripeptide murein units (uncrosslinked, middle of chain) in the periplasm. Murein L,D-endopeptidase (murein3px3p) (periplasm), encoded by fig|222.467.peg.631 or fig|222.467.peg.6582. MetaNetX MNXR143242.
- Two linked disacharide tripeptide murein units (uncrosslinked, middle of chain) → 2 N-Acetyl-D-glucosamine(anhydrous)N-Acetylmuramyl-tripeptide in the periplasm. Murein lytic transglycosylase (murein3p3p) (periplasm), encoded by fig|222.467.peg.5753 or fig|222.467.peg.417 or fig|222.467.peg.6779 or fig|222.467.peg.5566. MetaNetX MNXR143247.